Pathway: Peroxisome - Bordetella sp. J329
KEGG pathway boj04146
Organism: Bordetella sp. J329 (Prokaryotes > Bacteria > Betaproteobacteria > Bordetella)
Genes are placed on KEGG's reference pathway by orthology. The organism may not use every step.
Class: Cellular Processes > Transport and catabolism

Genes
* CBF45_01935: long-chain-fatty-acid--CoA ligase [K01897; EC 6.2.1.3]
* CBF45_04410: isocitrate dehydrogenase (NADP(+)) [K00031; EC 1.1.1.42]
* CBF45_13260: NADP-dependent isocitrate dehydrogenase [K00031; EC 1.1.1.42]
* CBF45_05150: hydroxymethylglutaryl-CoA lyase [K01640; EC 4.1.3.4]
* CBF45_08785: catalase [K03781; EC 1.11.1.6]
* CBF45_14565: superoxide dismutase [K04564; EC 1.15.1.1]
